Pyrimidine synthesis in Bacteroides vulgatus ERR2230134
Subsystem of AGORA2 Bacteroides vulgatus ERR2230134, a genome-scale metabolic model of Bacteroides vulgatus ERR2230134, version 2.01. It holds 23 reactions and 18 genes.

1. Carbamoyl-Phosphate Synthase (Glutamine-Hydrolysing), EC 6.3.5.5
   2 ATP + L-glutamine + Water + Bicarbonate => 2 ADP + Carbamoyl phosphate + L-glutamate + 2 proton + hydrogenphosphate  (cytosol)
   Genes: (ERR2230134.contigs.RAST.CDS.2071 or ERR2230134.contigs.RAST.CDS.1917) and ERR2230134.contigs.RAST.CDS.1916

2. aspartate carbamoyltransferase, EC 2.1.3.2
   L-aspartate + Carbamoyl phosphate => N-Carbamoyl-L-aspartate + proton + hydrogenphosphate  (cytosol)
   Genes: ERR2230134.contigs.RAST.CDS.3057 or ERR2230134.contigs.RAST.CDS.3056

3. Dihydroorotase, EC 3.5.2.3
   (S)-dihydroorotate + Water <=> N-Carbamoyl-L-aspartate + proton  (cytosol)
   Genes: ERR2230134.contigs.RAST.CDS.4253

4. CTP Synthase (Glutamine), EC 6.3.4.2
   ATP + L-glutamine + Water + UTP => ADP + CTP + L-glutamate + 2 proton + hydrogenphosphate  (cytosol)
   Genes: ERR2230134.contigs.RAST.CDS.3043

5. dihydoorotic acid dehydrogenase (quinone8), EC 1.3.5.2
   (S)-dihydroorotate + Ubiquinone-8 => Orotate + Ubiquinol-8  (cytosol)
   Genes: ERR2230134.contigs.RAST.CDS.3089 and ERR2230134.contigs.RAST.CDS.3088

6. Orotidine-5-phosphate pyrophosphate phosphoribosyltransferase, EC 2.4.2.10
   Orotate + 5-Phospho-alpha-D-ribose 1-diphosphate => Orotidine 5-phosphate + Diphosphate  (cytosol)
   Genes: ERR2230134.contigs.RAST.CDS.3838

7. Orotidine-5-Phosphate Decarboxylase, EC 4.1.1.23
   proton + Orotidine 5-phosphate => Carbon dioxide + UMP  (cytosol)
   Genes: ERR2230134.contigs.RAST.CDS.1285

8. dihydroorotic acid (menaquinone-8), EC 1.3.5.2
   (S)-dihydroorotate + Menaquinone 8 => Menaquinol 8 + Orotate  (cytosol)
   Genes: ERR2230134.contigs.RAST.CDS.3089 and ERR2230134.contigs.RAST.CDS.3088

9. Uridine Kinase (ATP:Uridine), EC 2.7.1.213, 2.7.1.48
   ATP + Uridine => ADP + proton + UMP  (cytosol)
   Genes: ERR2230134.contigs.RAST.CDS.4114 or ERR2230134.contigs.RAST.CDS.609

10. cytidine kinase (dCTP:Cytidine), EC 2.7.1.48
   Cytidine + dCTP => CMP + dCDP + proton  (cytosol)
   Genes: ERR2230134.contigs.RAST.CDS.4114

11. cytidine kinase (dUTP:Cytidine), EC 2.7.1.48
   Cytidine + dUTP => CMP + dUDP + proton  (cytosol)
   Genes: ERR2230134.contigs.RAST.CDS.4114

12. cytidine kinase (dATP:Cytidine), EC 2.7.1.48
   Cytidine + dATP => CMP + dADP + proton  (cytosol)
   Genes: ERR2230134.contigs.RAST.CDS.4114

13. cytidine kinase (dGTP:Cytidine), EC 2.7.1.48
   Cytidine + dGTP => CMP + dGDP + proton  (cytosol)
   Genes: ERR2230134.contigs.RAST.CDS.4114

14. cytidine kinase (dTTP:Cytidine), EC 2.7.1.48
   Cytidine + dTTP => CMP + dTDP + proton  (cytosol)
   Genes: ERR2230134.contigs.RAST.CDS.4114

15. uridine kinase (GTP:Uridine), EC 2.7.1.48
   GTP + Uridine => GDP + proton + UMP  (cytosol)
   Genes: ERR2230134.contigs.RAST.CDS.4114 or ERR2230134.contigs.RAST.CDS.609

16. uridine kinase (ITP:Uridine), EC 2.7.1.48
   ITP(3-) + Uridine => proton + IDP(3-) + UMP  (cytosol)
   Genes: ERR2230134.contigs.RAST.CDS.4114 or ERR2230134.contigs.RAST.CDS.609

17. uridine kinase (UTP:Uridine), EC 2.7.1.48
   Uridine + UTP => proton + UDP + UMP  (cytosol)
   Genes: ERR2230134.contigs.RAST.CDS.4114

18. uridine kinase (dCTP:Uridine), EC 2.7.1.48
   dCTP + Uridine => dCDP + proton + UMP  (cytosol)
   Genes: ERR2230134.contigs.RAST.CDS.4114

19. uridine kinase (dUTP:Uridine), EC 2.7.1.48
   dUTP + Uridine => dUDP + proton + UMP  (cytosol)
   Genes: ERR2230134.contigs.RAST.CDS.4114

20. uridine kinase (dATP:Uridine), EC 2.7.1.48
   dATP + Uridine => dADP + proton + UMP  (cytosol)
   Genes: ERR2230134.contigs.RAST.CDS.4114

21. uridine kinase (dGTP:Uridine), EC 2.7.1.48
   dGTP + Uridine => dGDP + proton + UMP  (cytosol)
   Genes: ERR2230134.contigs.RAST.CDS.4114

22. uridine kinase (dTTP:Uridine), EC 2.7.1.48
   dTTP + Uridine => dTDP + proton + UMP  (cytosol)
   Genes: ERR2230134.contigs.RAST.CDS.4114

23. yUMP synthetase, EC 4.2.1.70
   alpha-D-Ribose 5-phosphate + uracil <=> Water + Pseudouridine 5-phosphate  (cytosol)
   Genes: (ERR2230134.contigs.RAST.CDS.1218 and ERR2230134.contigs.RAST.CDS.3773) or (ERR2230134.contigs.RAST.CDS.2080 and unknown genes and ERR2230134.contigs.RAST.CDS.4058 and ERR2230134.contigs.RAST.CDS.1329)